Cardiolipin Biosynthesis CL(12:0/15:1(9Z)/20:0/23:1(11Z)) (SMP0006333, PW007131)

Organism: Saccharomyces cerevisiae
Category: Metabolite Pathway / Metabolic

Description:
The biosynthesis of cardiolipin (CL) begins in the endoplasmic reticulum. Glycerone phosphate interacts with an NADPH resulting in the release of NADP and glycerol 3-phosphate. Glycerol 3-phosphate reacts with glycerol-3-phosphate O-acyltransferase resulting in the release of 1-acyl-sn-glycerol 3-phosphate (lysophosphatidic acid or LysoPA). The resulting compound reacts with an acyl-CoA via lysophosphatidate acyltransferase, resulting in the release of a phosphatidic acid (PA or 1,2-diacyl-sn-glycerol 3-phosphate). Phosphatidic acid is transported to the mitochondrial outer membrane. Once in, it gets transported into the mitochondrial inner membrane. The phosphatidic acid reacts with cytidine triphosphate through a phosphatidate cytidyltransferase resulting in the release of a CDP-diacylglycerol (CDP-DG). The resulting compound reacts with a glycerol 3-phosphate through a CDP-diacylglycerol-glycerol-3-phosphate 3-phosphatidyltransferase resulting in the release of cytidine monophosphate and phosphatidylglycerophosphate (PGP). PGP reacts with phosphatidylglycerophosphatase GEP4 resulting in the release of phosphatidylglycerol (PG). PG reacts with a CDP-DG through a cardiolipin synthase resulting in the release of CL and cytidine monophosphate. Cardiolipin remodelling begins with the removal of an acyl chain to form 1-monolysocardiolipin (1-MLCL) via the lipase Cld1p. This is followed by the enzyme Taz1p transferring an acyl chain from a phospholipid (e.g. phosphatidylcholine) to reform cardiolipin.

Proteins:
Glycerol-3-phosphate O-acyltransferase 2 (GPT2, P36148); Glycerol-3-phosphate O-acyltransferase 1 (SCT1, P32784); acyl-CoA:lyso-phospholipid acyltransferase (ALE1, Q08548); Probable 1-acyl-sn-glycerol-3-phosphate acyltransferase (SLC1, P33333); Lipase 4 (TGL4, P36165); Lysophosphatidic acid:oleoyl-CoA acyltransferase 1 (LOA1, Q06508); Lipase 5 (TGL5, Q12043); CDP-diacylglycerol--glycerol-3-phosphate 3-phosphatidyltransferase (PGS1, P25578); Phosphatidate cytidylyltransferase, mitochondrial (TAM41, P53230); Phosphatidylglycerophosphatase GEP4, mitochondrial (GEP4, P38812); Protein UPS1, mitochondrial (UPS1, Q05776); Mitochondrial distribution and morphology protein 34 (MDM34, P53083); Phosphatidate cytidylyltransferase (CDS1, P38221); Mitochondrial distribution and morphology protein 35 (MDM35, O60200); Maintenance of mitochondrial morphology protein 1 (MMM1, P41800); Mitochondrial distribution and morphology protein 10 (MDM10, P18409); Mitochondrial distribution and morphology protein 12 (MDM12, Q92328); Cardiolipin synthase (CMP-forming) (CRD1, Q07560); lipase Cldp1 (CENPK1137D_3078, N1P9W4); transacylase Taz1p (CENPK1137D_1833, N1NWI7)

Metabolites:
(2E)-Hexadecenoyl-CoA; 1-MLCL(0:0/16:0/16:0/16:0); 1-palmitoylglycerol 3-phosphate; 2-MLCL(16:0/16:0/16:0/0:0); CDP-DG(12:0/15:1(9Z)); CDP-DG(20:0/23:1(11Z)); CL(12:0/15:1(9Z)/20:0/23:1(11Z)); Coenzyme A; Cytidine monophosphate; Cytidine triphosphate; Glycerol 3-phosphate; Glycerone phosphate; Hydrogen Ion; NADP; NADPH; PA(12:0/15:1(9Z)); PG(16:0/16:0); PGP(16:0/16:0); Palmityl-CoA; Phosphate; Pyrophosphate; Water

Reactions:
1. Hydrogen Ion + Glycerone phosphate + NADPH => NADP + Glycerol 3-phosphate
2. (2E)-Hexadecenoyl-CoA + Glycerol 3-phosphate => Coenzyme A + 1-palmitoylglycerol 3-phosphate; catalysed by Glycerol-3-phosphate O-acyltransferase (GPT2, SCT1)
3. Palmityl-CoA + 1-palmitoylglycerol 3-phosphate => Coenzyme A + PA(12:0/15:1(9Z)); catalysed by oleoyl-CoA: lysophosphatidate acyltransferase (LOA1, ALE1, TGL4, SLC1, TGL5)
4. Transport: PA(12:0/15:1(9Z)) [Mitochondrial Outer Membrane] => PA(12:0/15:1(9Z)) [Inner Membrane]; transporter: Ups1/Mdm35p heterodimer (UPS1, MDM35)
5. Transport: PA(12:0/15:1(9Z)) [Endoplasmic Reticulum] => PA(12:0/15:1(9Z)) [Mitochondrial Outer Membrane]; transporter: ERMES COMPLEX (MMM1, MDM12, MDM10, MDM34)
6. Cytidine triphosphate + Hydrogen Ion + PA(12:0/15:1(9Z)) => CDP-DG(12:0/15:1(9Z)) + Pyrophosphate; catalysed by Phosphatidate cytidylyltransferase (CDS1, TAM41); EC 2.7.7.41
7. CDP-DG(12:0/15:1(9Z)) + Glycerol 3-phosphate => Cytidine monophosphate + PGP(16:0/16:0) + Hydrogen Ion; catalysed by CDP-diacylglycerol--glycerol-3-phosphate 3-phosphatidyltransferase (PGS1); EC 2.7.8.5
8. Water + PGP(16:0/16:0) => PG(16:0/16:0) + Phosphate; catalysed by Phosphatidylglycerophosphatase GEP4, mitochondrial (GEP4); EC 3.1.3.27
9. PG(16:0/16:0) + CDP-DG(20:0/23:1(11Z)) => Cytidine monophosphate + CL(12:0/15:1(9Z)/20:0/23:1(11Z)) + Hydrogen Ion; catalysed by Cardiolipin synthase (CMP-forming) (CRD1); EC 2.7.8.41
10. CL(12:0/15:1(9Z)/20:0/23:1(11Z)) => CL(12:0/15:1(9Z)/20:0/23:1(11Z)) (the change is not specified)
11. CL(12:0/15:1(9Z)/20:0/23:1(11Z)) => 1-MLCL(0:0/16:0/16:0/16:0); catalysed by lipase Cldp1 (CENPK1137D_3078)
12. 1-MLCL(0:0/16:0/16:0/16:0) => 2-MLCL(16:0/16:0/16:0/0:0)
13. 2-MLCL(16:0/16:0/16:0/0:0) => 2-MLCL(16:0/16:0/16:0/0:0) (the change is not specified)
14. 2-MLCL(16:0/16:0/16:0/0:0) => CL(12:0/15:1(9Z)/20:0/23:1(11Z)); catalysed by transacylase Taz1p (CENPK1137D_1833)

References:
PMID 8196651, PMID 7961476, PMID 15210723, PMID 7476212, PMID 8789261, PMID 9169874, PMID 11544256, PMID 8196765, PMID 24374639, PMID 7608137, PMID 1332308, PMID 8972579, PMID 8203164